NP_bin_29_pep (JianfengLiu1/Biohydrogen_GEMs_iMeta): Glycolysis / Gluconeogenesis
Organism: an organism or community that the file does not name
20 reactions and 18 genes.
The model file names no subsystems; reactions are grouped by the subsystem or pathway that their identifiers have in BiGG, VMH, KEGG or MetaCyc, so a group may be only a fragment of its pathway.

reaction | equation | compartment | EC | gene rule | PMID
ENO: Enolase | D-Glycerate 2-phosphate <=> H2O + Phosphoenolpyruvate | cytosol | 4.2.1.11 | NP_bin_29_GM000097 | -
PYK: Pyruvate kinase | ADP + H+ + Phosphoenolpyruvate => ATP + Pyruvate | cytosol | 2.7.1.40 | NP_bin_29_GM000776 | -
PDH: Pyruvate dehydrogenase | CoA + NAD+ + Pyruvate => Acetyl-CoA + CO2 + NADH | cytosol | 1.2.1.51, 1.2.4.1, 1.8.1.4, 2.3.1.12 | NP_bin_29_GM000493 or NP_bin_29_GM000494 or (NP_bin_29_GM000493 and NP_bin_29_GM000494) | -
POR_syn: Pyruvate-ferredoxin oxidoreductase | CoA + 2 Oxidized ferredoxin + Pyruvate => Acetyl-CoA + CO2 + 2 Reduced ferredoxin + H+ | cytosol | 1.2.7.1, 1.2.7.11 | NP_bin_29_GM001565 | -
G1PP: Glucose-1-phosphatase | D-Glucose 1-phosphate + H2O => D-Glucose + Phosphate | cytosol | 3.1.3.10 | NP_bin_29_GM001110 | -
GalMr_2 | Alpha D-glucose <=> D-Glucose | cytosol | - | - | -
HEX1: Hexokinase (D-glucose:ATP) | ATP + D-Glucose => ADP + D-Glucose 6-phosphate + H+ | cytosol | 2.7.1.1, 2.7.1.2 | NP_bin_29_GM000694 or NP_bin_29_GM001106 | -
PGI: Glucose-6-phosphate isomerase | D-Glucose 6-phosphate <=> D-Fructose 6-phosphate | cytosol | 5.3.1.9 | NP_bin_29_GM001169 | -
G6PI3: Glucose 6 phosphate isomerase | Beta D glucose 6 phosphate <=> D-Fructose 6-phosphate | cytosol | 5.3.1.9 | NP_bin_29_GM001169 | -
PFK: Phosphofructokinase | ATP + D-Fructose 6-phosphate => ADP + D-Fructose 1,6-bisphosphate + H+ | cytosol | 2.7.1.11 | NP_bin_29_GM000447 or NP_bin_29_GM000777 | -
FBA: Fructose-bisphosphate aldolase | D-Fructose 1,6-bisphosphate <=> Dihydroxyacetone phosphate + Glyceraldehyde 3-phosphate | cytosol | 4.1.2.13 | NP_bin_29_GM000963 | -
TPI: Triose-phosphate isomerase | Dihydroxyacetone phosphate <=> Glyceraldehyde 3-phosphate | cytosol | 5.3.1.1 | NP_bin_29_GM001326 or NP_bin_29_GM001327 | -
GAPD: Glyceraldehyde-3-phosphate dehydrogenase | Glyceraldehyde 3-phosphate + NAD+ + Phosphate <=> 3-Phospho-D-glyceroyl phosphate + H+ + NADH | cytosol | 1.2.1.12, 1.2.1.59 | NP_bin_29_GM001328 | -
GAPDi_nadp: Glyceraldehyde-3-phosphate dehydrogenase (NAD(P)+) (phosphorylating) | 3-Phospho-D-glyceroyl phosphate + H+ + NADPH => Glyceraldehyde 3-phosphate + NADP+ + Phosphate | cytosol | 1.2.1.13, 1.2.1.59 | NP_bin_29_GM001328 | -
PGK: Phosphoglycerate kinase | 3-Phospho-D-glycerate + ATP <=> 3-Phospho-D-glyceroyl phosphate + ADP | cytosol | 2.7.2.3 | NP_bin_29_GM001327 | -
FBP: Fructose-bisphosphatase | D-Fructose 1,6-bisphosphate + H2O => D-Fructose 6-phosphate + Phosphate | cytosol | 3.1.3.11 | NP_bin_29_GM001110 | -
PFK_adp: PFK  adp | ADP + D-Fructose 6-phosphate => AMP + D-Fructose 1,6-bisphosphate + H+ | cytosol | 2.7.1.146 | NP_bin_29_GM000377 | -
PGI1c: Glucose-6-phosphateisomerase,glycosome | Alpha-D-glucose 6 phosphate <=> D-Fructose 6-phosphate | cytosol | - | NP_bin_29_GM001169 | -
GCCc: Glycine-cleavage complex | Dihydrolipolprotein H2S2X + NAD+ => H+ + Lipoylprotein S2X + NADH | cytosol | 1.8.1.4 | NP_bin_29_GM000409 or NP_bin_29_GM000494 | -
PGM: Phosphoglycerate mutase | D-Glycerate 2-phosphate <=> 3-Phospho-D-glycerate | cytosol | 5.4.2.1, 5.4.2.11, 5.4.2.12 | NP_bin_29_GM001574 | -

Genes: NP_bin_29_GM000097, NP_bin_29_GM000963, NP_bin_29_GM001110, NP_bin_29_GM001169, NP_bin_29_GM001328, NP_bin_29_GM000409, NP_bin_29_GM000494, NP_bin_29_GM000694, NP_bin_29_GM001106, NP_bin_29_GM000493, NP_bin_29_GM000447, NP_bin_29_GM000777, NP_bin_29_GM000377, NP_bin_29_GM001327, NP_bin_29_GM001574, NP_bin_29_GM001565, NP_bin_29_GM000776, NP_bin_29_GM001326